Pathway: Nucleotide excision repair - Chlamydia pecorum W73
KEGG pathway cper03420
Organism: Chlamydia pecorum W73 (Prokaryotes > Bacteria > Chlamydiota > Chlamydia)
The steps and any description are KEGG's general ones. This genome's genes are matched to them by orthology.
Class: Genetic Information Processing > Replication and repair

Genes:
  mfd (CPE2_0833): transcription-repair coupling factor [K03723; EC 5.6.2.4]
  CPE2_0642: excinuclease ABC subunit A [K03701]
  uvrB (CPE2_0922): excinuclease ABC, subunit B [K03702]
  uvrC (CPE2_0789): excinuclease ABC, C subunit [K03703]
  CPE2_0947: DNA helicase [K03657; EC 5.6.2.4]
  ligA (CPE2_0594): NAD-dependent DNA ligase [K01972; EC 6.5.1.2]
